One subsystem of AGORA 1.03 Pseudomonas nitroreducens HBP1, a genome-scale metabolic model of Pseudomonas nitroreducens HBP1: 3 reactions and 1 gene.

1. Myo-Inositol 1-Phosphatase, EC 3.1.3.25
   H2O + 1D-myo-inositol 1-phosphate(2-) => myo-inositol + phosphate  (cytosol)
   Genes: g.214879.CDS.979

2. Myo-Inositol 3-Phosphatase, EC 3.1.3.25
   H2O + 1D-myo-inositol 3-phosphate(2-) => myo-inositol + phosphate  (cytosol)
   Genes: g.214879.CDS.979

3. Myo-Inositol 4-Phosphatase, EC 3.1.3.25
   H2O + 1D-myo-inositol 4-phosphate(2-) => myo-inositol + phosphate  (cytosol)
   Genes: g.214879.CDS.979

Subsystem: Inositol phosphate metabolism